AGORA2 Escherichia coli TT12B: Pentose phosphate pathway
Organism: Escherichia coli TT12B
25 reactions and 19 genes.

1. 5-dehydro-D-gluconate reductase (5DGLCNR), EC 1.1.1.69
   5-Dehydro-D-gluconate + H+ + NADPH ⇌ D-gluconate + NADP+  (cytosol)

2. gluconokinase (GNK), EC 2.7.1.12
   ATP + D-gluconate → 6-Phospho-D-gluconate + ADP + H+  (cytosol)
   Genes: BC50_RS04530

3. 6-phosphogluconate dehydratase (EDD), EC 4.2.1.12
   6-Phospho-D-gluconate → 2-Dehydro-3-deoxy-D-gluconate 6-phosphate + H2O  (cytosol)
   Genes: 1005555.3.2656_2.peg

4. 2-dehydro-3-deoxy-phosphogluconate aldolase (EDA), EC 4.1.2.14
   2-Dehydro-3-deoxy-D-gluconate 6-phosphate → Glyceraldehyde 3-phosphate + Pyruvate  (cytosol)

5. 2-Deoxy-D-ribose-5-phosphate acetaldehyde-lyase (DRPAr), EC 4.1.2.4
   2-deoxy-D-ribose 5-phosphate(2-) ⇌ Acetaldehyde + Glyceraldehyde 3-phosphate  (cytosol)
   Genes: BC50_RS23550

6. Transaldolase (TALA), EC 2.2.1.2
   Glyceraldehyde 3-phosphate + Sedoheptulose 7-phosphate ⇌ D-Erythrose 4-phosphate + D-Fructose 6-phosphate  (cytosol)
   Genes: 1005555.3.276_41.peg or 1005555.3.3346_41.peg

7. Sedoheptulose 1,7-bisphosphate D-glyceraldehyde-3-phosphate-lyase (FBA3), EC 4.1.2.13
   Sedoheptulose 1,7-bisphosphate ⇌ Dihydroxyacetone phosphate + D-Erythrose 4-phosphate  (cytosol)
   Genes: BC50_RS06910 or BC50_RS10880

8. Transketolase (TKT2), EC 2.2.1.1
   D-Erythrose 4-phosphate + D-xylulose 5-phosphate(2-) ⇌ D-Fructose 6-phosphate + Glyceraldehyde 3-phosphate  (cytosol)
   Genes: 1005555.3.3347_42.peg or 1005555.3.3857_42.peg

9. Transketolase (TKT1), EC 2.2.1.1
   alpha-D-Ribose 5-phosphate + D-xylulose 5-phosphate(2-) ⇌ Glyceraldehyde 3-phosphate + Sedoheptulose 7-phosphate  (cytosol)
   Genes: 1005555.3.3347_42.peg or 1005555.3.3857_42.peg

10. ATPSedoheptulose 7-phosphate 1-phosphotransferase (PFK_3), EC 2.7.1.11
   ATP + Sedoheptulose 7-phosphate → ADP + H+ + Sedoheptulose 1,7-bisphosphate  (cytosol)
   Genes: BC50_RS01845

11. Phosphogluconate Dehydrogenase (GND), EC 1.1.1.351, 1.1.1.44
   6-Phospho-D-gluconate + NADP+ → CO2 + NADPH + D-ribulose 5-phosphate(2-)  (cytosol)
   Genes: 1005555.3.2903_18.peg

12. Ribulose 5-Phosphate 3-Epimerase (RPE), EC 5.1.3.1
   D-ribulose 5-phosphate(2-) ⇌ D-xylulose 5-phosphate(2-)  (cytosol)
   Genes: BC50_RS04815

13. Ribose-5-Phosphate Isomerase (RPI), EC 5.3.1.6
   alpha-D-Ribose 5-phosphate ⇌ D-ribulose 5-phosphate(2-)  (cytosol)

14. Deoxyribokinase (DRBK), EC 2.7.1.15
   ATP + 2-deoxy-D-ribose → 2-deoxy-D-ribose 5-phosphate(2-) + ADP + H+  (cytosol)
   Genes: BC50_RS02635

15. 2-Deoxy-D-Ribose 1-Phosphate 1, 5-Phosphomutase Ec:5.4.2.7 (r0570)
   2-Deoxy-D-ribose 1-phosphate ⇌ 2-deoxy-D-ribose 5-phosphate(2-)  (cytosol)
   Genes: BC50_RS23540

16. glucose 6-phosphate dehydrogenase (G6PDH2)
   D-Glucose 6-phosphate + NADP+ → 6-phospho-D-glucono-1,5-lactone + H+ + NADPH  (cytosol)
   Genes: BC50_RS12270

17. 6-Phosphogluconolactonase (PGL), EC 3.1.1.31
   6-phospho-D-glucono-1,5-lactone + H2O → 6-Phospho-D-gluconate + H+  (cytosol)
   Genes: 1005555.3.1108_32.peg

18. Glucose dehydrogenase (ubiquinone-8 as acceptor), periplasmatic (GLCDepp)
   D-glucose [periplasm] + H2O [periplasm] + Ubiquinone-8 [cytosol] → D-gluconate [periplasm] + H+ [periplasm] + Ubiquinol-8 [cytosol]

19. L-idonate 5-dehydrogenase (IDOND), EC 1.1.1.264
   5-Dehydro-D-gluconate + H+ + NADH ⇌ L-Idonate + NAD+  (cytosol)

20. Phosphopentomutase (PPM), EC 5.4.2.-, 5.4.2.2, 5.4.2.7
   alpha-D-Ribose 1-phosphate ⇌ alpha-D-Ribose 5-phosphate  (cytosol)
   Genes: BC50_RS23540

21. Phosphoribosylpyrophosphate Synthetase (PRPPS), EC 2.7.6.1
   ATP + alpha-D-Ribose 5-phosphate ⇌ AMP + H+ + 5-Phospho-alpha-D-ribose 1-diphosphate  (cytosol)
   Genes: BC50_RS15940

22. Ribokinase (RBK), EC 2.7.1.15
   ATP + D-ribose → ADP + H+ + alpha-D-Ribose 5-phosphate  (cytosol)
   Genes: BC50_RS02635

23. D-Ribulokinase (RBK_D), EC 2.7.1.47
   ATP + D-ribulose → ADP + H+ + D-ribulose 5-phosphate(2-)  (cytosol)
   Genes: BC50_RS23140

24. L-ribulokinase (L-ribulose) (RBK_L1), EC 2.7.1.16
   ATP + L-Ribulose → ADP + H+ + L-Ribulose 5-phosphate  (cytosol)
   Genes: BC50_RS23140

25. Xylulokinase (XYLK), EC 2.7.1.17
   ATP + D-xylulose → ADP + H+ + D-xylulose 5-phosphate(2-)  (cytosol)
   Genes: BC50_RS03720

Genes: BC50_RS02635, BC50_RS23550, 1005555.3.2656_2.peg, BC50_RS06910, BC50_RS10880, BC50_RS12270, 1005555.3.2903_18.peg, BC50_RS04530, BC50_RS01845, 1005555.3.1108_32.peg, BC50_RS23540, BC50_RS15940, BC50_RS23140, BC50_RS04815, 1005555.3.276_41.peg, 1005555.3.3346_41.peg, 1005555.3.3347_42.peg, 1005555.3.3857_42.peg, BC50_RS03720